communityA_484018_6_modelXA_742823_3_model (LuisSoares/MMinte): Reactions with no subsystem (part 7 of 12)
Organism: Phocaeicola plebeius DSM 17135
2013 reactions and 1232 genes.

1065. diacylglycerol kinase n C16 1 (modelA_rxn08298_c0)
   ATP + 1 2 Diacyl sn glycerol dihexadec 9 enoyl ⇌ ADP + 1 2 dihexadec 9 enoyl sn glycerol 3 phosphate  (cytosol_0)
   Genes: fig|484018.6.peg.2599

1066. R05549 (modelA_rxn03838_c0)
   H2O + Manninotriose → Galactose + Melibiose  (cytosol_0)
   Genes: (fig|484018.6.peg.3475) or (fig|484018.6.peg.3374)

1067. protoheme ferro lyase protoporphyrin forming (modelA_rxn00224_c0)
   Heme + 2 H → Protoporphyrin + Fe2  (cytosol_0)
   Genes: unknown gene

1068. protoporphyrinogen IX oxygen oxidoreductase (modelA_rxn02304_c0)
   6 H2O + 2 Protoporphyrin → 3 O2 + 2 ProtoporphyrinogenIX  (cytosol_0)
   Genes: unknown gene

1069. Coproporphyrinogen oxygen oxidoreductasedecarboxylating (modelA_rxn02303_c0)
   2 H2O + 2 CO2 + ProtoporphyrinogenIX → O2 + 2 H + CoproporphyrinogenIII  (cytosol_0)
   Genes: unknown gene

1070. Uroporphyrinogen III carboxy lyase (modelA_rxn02288_c0)
   4 CO2 + CoproporphyrinogenIII → 4 H + UroporphyrinogenIII  (cytosol_0)
   Genes: unknown gene

1071. R07280 (modelA_rxn05039_c0)
   H2O + 5 Amino 6 5 phosphoribitylaminouracil → Phosphate + 4 1 D Ribitylamino 5 aminouracil  (cytosol_0)
   Genes: unknown gene

1072. N Acetyl D glucosamine 1 phosphate 1 6 phosphomutase (modelA_rxn01505_c0)
   N Acetyl D glucosamine 6 phosphate → N Acetyl D glucosamine1 phosphate  (cytosol_0)
   Genes: unknown gene

1073. Pyridoxine oxygen oxidoreductase deaminating (modelA_rxn01252_c0)
   O2 + Pyridoxol → H2O2 + Pyridoxal  (cytosol_0)
   Genes: unknown gene

1074. ATP pyridoxal 5 phosphotransferase (modelA_rxn00124_c0)
   ATP + Pyridoxal ⇌ ADP + Pyridoxal phosphate + H  (cytosol_0)
   Genes: fig|484018.6.peg.3136

1075. ADP D glycero D manno heptose 6 epimerase (modelA_rxn03511_c0)
   ADP D glycero D manno heptose → ADP L glycero D manno heptose  (cytosol_0)
   Genes: unknown gene

1076. N Acyl L aspartate amidohydrolase (modelB_rxn00390_c0)
   H2O + N Acyl L aspartate ⇌ L Aspartate + Carboxylic acid  (cytosol_0)
   Genes: fig|742823.3.peg.2187

1077. RXN0 6987c (modelB_rxn12637_c0)
   H2O + gly asp L ⇌ Glycine + L Aspartate  (cytosol_0)
   Genes: (fig|742823.3.peg.1118) or (fig|742823.3.peg.1773) or (fig|742823.3.peg.2295) or ((fig|742823.3.peg.1962) or (fig|742823.3.peg.1194) or (fig|742823.3.peg.1606)) or ((fig|742823.3.peg.1962) or (fig|742823.3.peg.1194) or (fig|742823.3.peg.1606))

1078. Gly Phe aminopeptidase (modelB_rxn12846_c0)
   H2O + Gly Phe ⇌ Glycine + L Phenylalanine  (cytosol_0)
   Genes: (fig|742823.3.peg.1118) or (fig|742823.3.peg.1773) or (fig|742823.3.peg.2295) or ((fig|742823.3.peg.1962) or (fig|742823.3.peg.1194) or (fig|742823.3.peg.1606)) or ((fig|742823.3.peg.1962) or (fig|742823.3.peg.1194) or (fig|742823.3.peg.1606))

1079. RXN0 6977c (modelB_rxn12641_c0)
   H2O + L alanylglycine ⇌ Glycine + L Alanine  (cytosol_0)
   Genes: (fig|742823.3.peg.1118) or (fig|742823.3.peg.1773) or (fig|742823.3.peg.2295) or ((fig|742823.3.peg.1962) or (fig|742823.3.peg.1194) or (fig|742823.3.peg.1606)) or ((fig|742823.3.peg.1962) or (fig|742823.3.peg.1194) or (fig|742823.3.peg.1606))

1080. 5 10 Methylenetetrahydrofolate glycine hydroxymethyltransferase (modelB_rxn00692_c0)
   H2O + Glycine + 5 10 Methylenetetrahydrofolate ⇌ L Serine + Tetrahydrofolate  (cytosol_0)
   Genes: RefSeq.742823.3.ADMG01000037.CDS.12258.13520.fwd or (fig|742823.3.peg.1635)

1081. acetyl CoA L serine O acetyltransferase (modelB_rxn00423_c0)
   Acetyl CoA + L Serine → CoA + O Acetyl L serine  (cytosol_0)
   Genes: fig|742823.3.peg.1122

1082. O3 acetyl L serine thiosulfate 2 amino 2 carboxyethyltransferase reducing L cysteine forming (modelB_rxn05733_c0)
   H2S2O3 + O Acetyl L serine + trdrd → Acetate + H + Sulfite + L Cysteine + trdox  (cytosol_0)
   Genes: fig|742823.3.peg.1425

1083. N Acetyl L aspartate amidohydrolase (modelB_rxn00345_c0)
   H2O + N Acetyl L aspartate ⇌ Acetate + L Aspartate  (cytosol_0)
   Genes: fig|742823.3.peg.2187

1084. N6 Acetyl LL 2 6 diaminoheptanedioate amidohydrolase (modelB_rxn01972_c0)
   H2O + N acetyl LL 2 6 diaminopimelate ⇌ Acetate + LL 2 6 Diaminopimelate  (cytosol_0)
   Genes: (fig|742823.3.peg.2007) or (fig|742823.3.peg.1299)

1085. N2 Acetyl L ornithine amidohydrolase (modelB_rxn00469_c0)
   H2O + N Acetylornithine ⇌ Acetate + Ornithine  (cytosol_0)
   Genes: fig|742823.3.peg.2277

1086. UDP 3 O 3R 3 hydroxymyristoyl N acetylglucosamine amidohydrolase (modelB_rxn03146_c0)
   H2O + UDP 3 O beta hydroxymyristoyl N acetylglucosamine ⇌ Acetate + UDP 3 O beta hydroxymyristoyl D glucosamine  (cytosol_0)
   Genes: (fig|742823.3.peg.1671) or RefSeq.742823.3.ADMG01000037.CDS.53198.54118.fwd

1087. O Acetyl L homoserine succinate lyase adding cysteine (modelB_rxn02302_c0)
   Acetate + H + Cystathionine → L Cysteine + O Acetyl L homoserine  (cytosol_0)
   Genes: unknown gene

1088. 4 Phosphopantothenate L cysteine ligase (modelB_rxn09177_c0)
   CTP + L Cysteine + 4 phosphopantothenate → PPi + CMP + 2 H + R 4 Phosphopantothenoyl L cysteine  (cytosol_0)
   Genes: fig|742823.3.peg.1476

1089. N R 4 Phosphopantothenoyl L cysteine carboxy lyase (modelB_rxn02341_c0)
   H + R 4 Phosphopantothenoyl L cysteine → CO2 + Phosphopantetheine  (cytosol_0)
   Genes: (fig|742823.3.peg.1476) and (fig|742823.3.peg.1476)

1090. ATP pantetheine 4 phosphate adenylyltransferase (modelB_rxn02175_c0)
   ATP + Phosphopantetheine ⇌ PPi + Dephospho CoA  (cytosol_0)
   Genes: fig|742823.3.peg.574

1091. ATP dephospho CoA 3 phosphotransferase (modelB_rxn00100_c0)
   ATP + Dephospho CoA → ADP + CoA + H  (cytosol_0)
   Genes: (fig|742823.3.peg.1678) or RefSeq.742823.3.ADMG01000037.CDS.61319.61921.rev

1092. ATP 3 dephospho CoA 5 triphosphoribosyltransferase (modelB_rxn09320_c0)
   ATP + Dephospho CoA ⇌ Adenine + 2 5 triphosphoribosyl 3 dephospho CoA  (cytosol_0)
   Genes: (fig|742823.3.peg.407) or RefSeq.742823.3.ADMG01000015.CDS.2727.3374.fwd

1093. Methylthioadenosine methylthioribohydrolase (modelB_rxn01021_c0)
   H2O + 5 Methylthioadenosine ⇌ Adenine + 5 Methylthio D ribose  (cytosol_0)
   Genes: (fig|742823.3.peg.1335) and (fig|742823.3.peg.1335)

1094. Adenine aminohydrolase (modelB_rxn00926_c0)
   H2O + H + Adenine → NH3 + HYXN  (cytosol_0)
   Genes: (fig|742823.3.peg.2201) or (fig|742823.3.peg.2203) or (fig|742823.3.peg.2202)

1095. IMP diphosphate phospho D ribosyltransferase (modelB_rxn00836_c0)
   PRPP + HYXN → PPi + H + IMP  (cytosol_0)
   Genes: unknown gene

1096. IMP L aspartate ligase GDP forming (modelB_rxn00838_c0)
   GTP + L Aspartate + IMP → Phosphate + GDP + 2 H + Adenylosuccinate  (cytosol_0)
   Genes: fig|742823.3.peg.347

1097. N6 1 2 dicarboxyethylAMP AMP lyase fumarate forming (modelB_rxn00800_c0)
   Adenylosuccinate ⇌ AMP + Fumarate  (cytosol_0)
   Genes: (RefSeq.742823.3.ADMG01000058.CDS.11238.12605.rev or (fig|742823.3.peg.2303)) or (RefSeq.742823.3.ADMG01000058.CDS.11238.12605.rev or (fig|742823.3.peg.2303))

1098. 2 Nomega L argininosuccinate arginine lyase fumarate forming (modelB_rxn00802_c0)
   L Argininosuccinate ⇌ L Arginine + Fumarate  (cytosol_0)
   Genes: (fig|742823.3.peg.816) or RefSeq.742823.3.ADMG01000020.CDS.4327.5751.fwd or RefSeq.742823.3.ADMG01000037.CDS.156279.157715.fwd or (fig|742823.3.peg.1767)

1099. R05465 (modelB_rxn03762_c0)
   L Arginine + Glyceraldehyde3 phosphate ⇌ Phosphate + H + L N2 2 Carboxyethylarginine  (cytosol_0)
   Genes: (fig|742823.3.peg.788) or RefSeq.742823.3.ADMG01000019.CDS.27738.28991.fwd

1100. GramNegativeBiomass auto biomass (modelB_biomass0)
   35.5403 H2O + 40.1102 ATP + 0.00309647 NAD + 0.00309647 NADP + 0.00309647 CoA + 0.00309647 FAD + 0.00309647 Pyridoxal phosphate + 0.00309647 S Adenosyl L methionine + 0.219088 L Glutamate + 0.00309647 Heme + 0.00309647 Mn2 + 0.50987 Glycine + 0.00309647 Zn2 + 0.427934 L Alanine + 0.135407 GTP + 0.285438 L Lysine + 0.200831 L Aspartate + 0.00309647 GSH + 0.00309647 Sulfate + 0.246697 L Arginine + 0.0841036 CTP + 0.219088 L Glutamine + 0.179456 L Serine + 0.00309647 TPP + 0.00309647 Cu2 + 0.127801 L Methionine + 0.0908319 UTP + 0.00309647 Ca2 + 0.0472019 L Tryptophan + 0.154519 L Phenylalanine + 0.120677 L Tyrosine + 0.0761465 L Cysteine + 0.00309647 Tetrahydrofolate + 0.00309647 Cl + 0.375389 L Leucine + 0.0123024 dATP + 0.00309647 Putrescine + 0.0792636 L Histidine + 0.184355 L Proline + 0.200831 L Asparagine + 0.00309647 Co2 + 0.352233 L Valine + 0.211073 L Threonine + 0.00309647 Calomide + 0.00309647 10 Formyltetrahydrofolate + 0.00309647 K + 0.00309647 Riboflavin + 0.0197351 dGTP + 0.00309647 Mg + 0.00309647 Spermidine + 0.241799 L Isoleucine + 0.00309647 5 Methyltetrahydrofolate + 0.0197351 dCTP + 0.0123024 TTP + 0.00309647 Siroheme + 0.0250106 Bactoprenyl diphosphate + 0.00309647 Fe2 + 0.00309647 fe3 + 0.00309647 ACP + 0.00309647 2 Demethylmenaquinone 8 + 0.0250106 core oligosaccharide lipid A + 0.00309647 Menaquinone 8 + 0.010648 phosphatidylethanolamine dioctadecanoyl + 0.010648 Phosphatidylglycerol dioctadecanoyl + 0.00309647 Ubiquinone 8 + 0.0250106 Peptidoglycan polymer n subunits + 0.010648 Diisoheptadecanoylphosphatidylethanolamine + 0.010648 Dianteisoheptadecanoylphosphatidylethanolamine + 0.010648 Diisoheptadecanoylphosphatidylglycerol + 0.010648 Dianteisoheptadecanoylphosphatidylglycerol + 0.010648 Stearoylcardiolipin B subtilis + 0.010648 Isoheptadecanoylcardiolipin B subtilis + 0.010648 Anteisoheptadecanoylcardiolipin B subtilis + Protein biosynthesis + DNA replication + RNA transcription → 40 ADP + 39.9969 Phosphate + 0.484593 PPi + 40 H + 0.00309647 Dimethylbenzimidazole + 0.00309647 Cobinamide + Biomass + 0.00309647 apo ACP + 0.0250106 Peptidoglycan polymer n 1 subunits  (cytosol_0)

1101. Nicotinate nucleotide dimethylbenzimidazole phospho D ribosyltransferase (modelB_rxn02897_c0)
   Nicotinate ribonucleotide + Dimethylbenzimidazole → H + Niacin + alpha Ribazole 5 phosphate  (cytosol_0)
   Genes: unknown gene

1102. Nicotinate D ribonucleotide diphosphate phosphoribosyltransferase (modelB_rxn01265_c0)
   PPi + Nicotinate ribonucleotide ⇌ PRPP + Niacin  (cytosol_0)
   Genes: RefSeq.742823.3.ADMG01000008.CDS.5641.6822.rev or (fig|742823.3.peg.267)

1103. 1 5 phospho D ribosyl ATP diphosphate phospho alpha D ribosyl transferase (modelB_rxn00789_c0)
   ATP + PRPP → PPi + H + Phosphoribosyl ATP  (cytosol_0)
   Genes: RefSeq.742823.3.ADMG01000028.CDS.39282.40181.rev or (fig|742823.3.peg.1056)

1104. Phosphoribosyl ATP pyrophosphohydrolase (modelB_rxn02834_c0)
   H2O + Phosphoribosyl ATP → PPi + 2 H + Phosphoribosyl AMP  (cytosol_0)
   Genes: (fig|742823.3.peg.1049) and (fig|742823.3.peg.1049)

1105. 1 5 phospho D ribosyl AMP 1 6 hydrolase (modelB_rxn02835_c0)
   H2O + Phosphoribosyl AMP ⇌ phosphoribosylformiminoaicar phosphate  (cytosol_0)
   Genes: (fig|742823.3.peg.1049) and (fig|742823.3.peg.1049)

1106. N 5 Phospho D ribosylformimino 5 amino 1 5 phospho D ribosyl 4 imidazolecarboxamide ketol isomerase (modelB_rxn03175_c0)
   H + phosphoribosylformiminoaicar phosphate ⇌ phosphoribulosylformimino AICAR phosphate  (cytosol_0)
   Genes: (fig|742823.3.peg.1051) or RefSeq.742823.3.ADMG01000028.CDS.34420.35157.rev

1107. R04558 (modelB_rxn03135_c0)
   L Glutamine + phosphoribulosylformimino AICAR phosphate → L Glutamate + 2 H + D erythro imidazol glycerol phosphate + AICAR  (cytosol_0)
   Genes: (fig|742823.3.peg.1050) and (fig|742823.3.peg.1052)

1108. ATP L glutamate 5 phosphotransferase (modelB_rxn00179_c0)
   ATP + L Glutamate ⇌ ADP + L Glutamyl 5 phosphate  (cytosol_0)
   Genes: (fig|742823.3.peg.1684) or RefSeq.742823.3.ADMG01000037.CDS.67290.68417.fwd

1109. L glutamate 5 semialdehyde NADP 5 oxidoreductase phosphorylating (modelB_rxn02373_c0)
   NADPH + H + L Glutamyl 5 phosphate → NADP + Phosphate + L Glutamate5 semialdehyde  (cytosol_0)
   Genes: fig|742823.3.peg.1520

1110. R03314 (modelB_rxn02374_c0)
   L Glutamate5 semialdehyde → H2O + H + 1 Pyrroline 5 carboxylate  (cytosol_0)
   Genes: unknown gene

1111. L Proline NADP 5 oxidoreductase (modelB_rxn00931_c0)
   NADP + L Proline ⇌ NADPH + 2 H + 1 Pyrroline 5 carboxylate  (cytosol_0)
   Genes: RefSeq.742823.3.ADMG01000022.CDS.1431.2234.rev or (fig|742823.3.peg.859)

1112. L Proline NAD 5 oxidoreductase (modelB_rxn00929_c0)
   NAD + L Proline ⇌ NADH + 2 H + 1 Pyrroline 5 carboxylate  (cytosol_0)
   Genes: RefSeq.742823.3.ADMG01000022.CDS.1431.2234.rev or (fig|742823.3.peg.859)

1113. 10 Formyltetrahydrofolate L glutamate ligase ADP forming (modelB_rxn01210_c0)
   ATP + L Glutamate + 10 Formyltetrahydrofolate → ADP + Phosphate + H + 10 Formyl THF L glutamate  (cytosol_0)
   Genes: (fig|742823.3.peg.114) and (fig|742823.3.peg.114)

1114. acetyl CoA L glutamate N acetyltransferase (modelB_rxn00192_c0)
   Acetyl CoA + L Glutamate → CoA + H + N Acetyl L glutamate  (cytosol_0)
   Genes: fig|742823.3.peg.1581

1115. N2 Acetyl L ornithine L glutamate N acetyltransferase (modelB_rxn01636_c0)
   L Glutamate + N Acetylornithine ⇌ Ornithine + N Acetyl L glutamate  (cytosol_0)
   Genes: fig|742823.3.peg.1581

1116. L ornithine carboxy lyase putrescine forming (modelB_rxn00470_c0)
   Ornithine + H → CO2 + Putrescine  (cytosol_0)
   Genes: (fig|742823.3.peg.1609) or (RefSeq.742823.3.ADMG01000019.CDS.18624.19904.rev or (fig|742823.3.peg.776))

1117. Spermidine synthase (modelB_rxn13085_c0)
   S Adenosyl L methionine + Putrescine → CO2 + 5 Methylthioadenosine + Spermidine  (cytosol_0)
   Genes: unknown gene

1118. S Adenosyl L methionine tRNA uridine 3 3 amino 3 carboxypropyltransferase (modelB_rxn06297_c0)
   S Adenosyl L methionine + tRNA uridine ⇌ 2 H + 5 Methylthioadenosine + tRNA 3 3 amino 3 carboxypropyl uridine  (cytosol_0)
   Genes: fig|742823.3.peg.1679

1119. S methyl 5 thioadenosine phosphate S methyl 5 thio alpha D ribosyl transferase (modelB_rxn01022_c0)
   Phosphate + 5 Methylthioadenosine ⇌ Adenine + methylthioribose 1 phosphate  (cytosol_0)
   Genes: fig|742823.3.peg.1615

1120. S Adenosyl L homocysteine homocysteinylribohydrolase (modelB_rxn00143_c0)
   H2O + S Adenosyl homocysteine ⇌ Adenine + S Ribosylhomocysteine  (cytosol_0)
   Genes: (fig|742823.3.peg.1335) and (fig|742823.3.peg.1335)

1121. AMP diphosphate phospho D ribosyltransferase (modelB_rxn00139_c0)
   PRPP + Adenine → PPi + AMP + H  (cytosol_0)
   Genes: fig|742823.3.peg.1336

1122. 5 Methylthio 5 deoxy D ribose 1 phosphate ketol isomerase (modelB_rxn03057_c0)
   methylthioribose 1 phosphate ⇌ methylthioribulose 1 phosphate  (cytosol_0)
   Genes: fig|742823.3.peg.544

1123. S adenosyl L methionine S adenosyl L methionine 3 amino 3 carboxypropyltransferase (modelB_rxn00055_c0)
   3 S Adenosyl L methionine ⇌ 4 H + 3 5 Methylthioadenosine + Nicotianamine  (cytosol_0)
   Genes: fig|742823.3.peg.1425

1124. S Adenosyl L methionine hydrolase (modelB_rxn00125_c0)
   H + 5 Methylthioadenosine + L Homoserine → H2O + S Adenosyl L methionine  (cytosol_0)
   Genes: unknown gene

1125. Biotin synthase (modelB_rxn08180_c0)
   S Adenosyl L methionine + S + Dethiobiotin → L Methionine + H + BIOT + 5 Deoxyadenosine  (cytosol_0)
   Genes: (fig|742823.3.peg.1009) or RefSeq.742823.3.ADMG01000027.CDS.58201.59154.fwd

1126. ATP L methionine S adenosyltransferase (modelB_rxn00126_c0)
   H2O + ATP + L Methionine → Phosphate + PPi + S Adenosyl L methionine + H  (cytosol_0)
   Genes: fig|742823.3.peg.598

1127. R07481 (modelB_rxn07312_c0)
   S Adenosyl L methionine + Cycloartenol ⇌ S Adenosyl homocysteine + H + 24 Methylenecycloartanol  (cytosol_0)
   Genes: RefSeq.742823.3.ADMG01000007.CDS.48008.48808.rev or (fig|742823.3.peg.178)

1128. S Adenosyl L methionine zymosterol C methyltransferase (modelB_rxn03063_c0)
   S Adenosyl L methionine + Zymosterol ⇌ S Adenosyl homocysteine + H + Fecosterol  (cytosol_0)
   Genes: RefSeq.742823.3.ADMG01000007.CDS.48008.48808.rev or (fig|742823.3.peg.178)

1129. S Adenosyl L homocysteine hydrolase (modelB_rxn00141_c0)
   H2O + S Adenosyl homocysteine → Homocysteine + Adenosine  (cytosol_0)
   Genes: unknown gene

1130. Cystathionine L homocysteine lyase deaminating (modelB_rxn00950_c0)
   H2O + Cystathionine ⇌ NH3 + Pyruvate + Homocysteine  (cytosol_0)
   Genes: (fig|742823.3.peg.1222) or RefSeq.742823.3.ADMG01000031.CDS.103806.104993.fwd

1131. 2 3 Dimethylmalate pyruvate lyase (modelB_rxn00987_c0)
   2 3 Dimethylmalate ⇌ Pyruvate + Propionate  (cytosol_0)
   Genes: RefSeq_._742823_._3_._ADMG01000053_._CDS_._7997_._8851_._fwd

1132. N D 1 carboxyethyl beta alanine NAD oxidoreductase beta alanine forming (modelB_rxn00655_c0)
   H2O + NAD + beta Alanopine ⇌ NADH + Pyruvate + H + beta Alanine  (cytosol_0)
   Genes: fig|742823.3.peg.177

1133. pyruvate ferredoxin oxidoreductase (modelB_rxn05938_c0)
   CO2 + Acetyl CoA + H + Reducedferredoxin ⇌ CoA + Pyruvate + Oxidizedferredoxin  (cytosol_0)
   Genes: (fig|742823.3.peg.719) or (fig|742823.3.peg.721) or (fig|742823.3.peg.720) or (fig|742823.3.peg.722)

1134. L Aspartate 4 semialdehyde hydro lyase adding pyruvate and cyclizing (modelB_rxn01644_c0)
   Pyruvate + L Aspartate4 semialdehyde → 2 H2O + H + Dihydrodipicolinate  (cytosol_0)
   Genes: RefSeq_._742823_._3_._ADMG01000044_._CDS_._20156_._21049_._rev

1135. 2 3 4 5 Tetrahydrodipicolinate NAD oxidoreductase (modelB_rxn02928_c0)
   NAD + tetrahydrodipicolinate ⇌ NADH + H + Dihydrodipicolinate  (cytosol_0)
   Genes: RefSeq_._742823_._3_._ADMG01000044_._CDS_._19407_._20135_._rev

1136. 2 3 4 5 Tetrahydrodipicolinate NADP oxidoreductase (modelB_rxn02929_c0)
   NADP + tetrahydrodipicolinate ⇌ NADPH + H + Dihydrodipicolinate  (cytosol_0)
   Genes: RefSeq_._742823_._3_._ADMG01000044_._CDS_._19407_._20135_._rev

1137. L Cysteine hydrogen sulfide lyase deaminating pyruvate forming (modelB_rxn00566_c0)
   H2O + L Cysteine ⇌ NH3 + Pyruvate + H + H2S  (cytosol_0)
   Genes: (fig|742823.3.peg.1222) or RefSeq.742823.3.ADMG01000031.CDS.103806.104993.fwd

1138. ATP pyruvate water phosphotransferase (modelB_rxn00147_c0)
   H2O + ATP + Pyruvate → Phosphate + AMP + Phosphoenolpyruvate + 3 H  (cytosol_0)
   Genes: (fig|742823.3.peg.1023) or RefSeq.742823.3.ADMG01000028.CDS.6476.8848.rev

1139. ITP oxaloacetate carboxy lyase adding ITP phosphoenolpyruvate forming (modelB_rxn00519_c0)
   Oxaloacetate + ITP ⇌ CO2 + Phosphoenolpyruvate + IDP  (cytosol_0)
   Genes: fig|742823.3.peg.1476

1140. phosphoenolpyruvate D arabinose 5 phosphate C 1 carboxyvinyltransferase phosphate hydrolysing 2 carboxy 2 oxoethyl forming (modelB_rxn02331_c0)
   H2O + Phosphoenolpyruvate + D Arabinose5 phosphate → Phosphate + 3 Deoxy D manno octulosonate8 phosphate  (cytosol_0)
   Genes: fig|742823.3.peg.1532

1141. 3 Deoxy D manno octulosonate 8 phosphate 8 phosphohydrolase (modelB_rxn02404_c0)
   H2O + 3 Deoxy D manno octulosonate8 phosphate → Phosphate + KDO  (cytosol_0)
   Genes: fig|742823.3.peg.552

1142. CTP 3 deoxy D manno octulosonate cytidylyltransferase (modelB_rxn02405_c0)
   CTP + KDO → PPi + H + CMP KDO  (cytosol_0)
   Genes: (fig|742823.3.peg.1465) or ((fig|742823.3.peg.1099) or (fig|742823.3.peg.449))

1143. CMP 3 deoxy D manno oct 2 ulosonate KDO lipid IVA 3 deoxy D manno oct 2 ulosonate transferase (modelB_rxn03439_c0)
   CMP KDO + KDO lipid IVA ⇌ CMP + H + kdo2 lipid iva  (cytosol_0)
   Genes: fig|742823.3.peg.511

1144. R05146 (modelB_rxn06865_c0)
   kdo2 lipid iva + Dodecanoyl ACP → Lauroyl KDO2 lipid IVA + ACP  (cytosol_0)
   Genes: (fig|742823.3.peg.594) or (fig|742823.3.peg.595)

1145. R05075 (modelB_rxn06848_c0)
   Lauroyl KDO2 lipid IVA + Myristoyl ACP → kdo2 lipid a + ACP  (cytosol_0)
   Genes: unknown gene

1146. RXN0 5118c (modelB_rxn08710_c0)
   3 H + kdo2 lipid a + ADP L glycero D manno heptose ⇌ ADP + heptosyl kdo2 lipidA  (cytosol_0)
   Genes: (fig|742823.3.peg.512) or RefSeq.742823.3.ADMG01000016.CDS.89329.90291.rev

1147. RXN0 5061c (modelB_rxn08711_c0)
   ADP L glycero D manno heptose + heptosyl kdo2 lipidA ⇌ ADP + heptosyl heptosyl kdo2 lipidA  (cytosol_0)
   Genes: fig|742823.3.peg.1756

1148. LPS heptose kinase I LPS core synthesis (modelB_rxn08708_c0)
   ATP + heptosyl heptosyl kdo2 lipidA → ADP + 4 H + phospho heptosyl heptosyl kdo2 lipidA  (cytosol_0)
   Genes: unknown gene

1149. heptosyltransferase III LPS core synthesis (modelB_rxn08712_c0)
   ADP L glycero D manno heptose + phospho heptosyl heptosyl kdo2 lipidA → ADP + heptosyl phospho heptosyl heptosyl kdo2 lipidA  (cytosol_0)
   Genes: unknown gene

1150. LPS heptose kinase II LPS core synthesis (modelB_rxn08709_c0)
   ATP + heptosyl phospho heptosyl heptosyl kdo2 lipidA → ADP + H + phospho heptosyl phospho heptosyl heptosyl kdo2 lipidA  (cytosol_0)
   Genes: unknown gene

1151. 3 deoxy D manno octulosonic acid transferase III LPS core biosynthesis (modelB_rxn08954_c0)
   CMP KDO + phospho heptosyl phospho heptosyl heptosyl kdo2 lipidA → CMP + H + kdo phospho heptosyl phospho heptosyl heptosyl kdo2 lipidA  (cytosol_0)
   Genes: unknown gene

1152. rhamnosyltransferase I LPS core biosynthesis (modelB_rxn09225_c0)
   4 H + dTDP rhamnose + kdo phospho heptosyl phospho heptosyl heptosyl kdo2 lipidA → dTDP + inner core oligosaccharide lipid A  (cytosol_0)
   Genes: unknown gene

1153. NAD kinase dTTP (modelB_rxn10060_c0)
   NAD + TTP ⇌ NADP + H + dTDP  (cytosol_0)
   Genes: fig|742823.3.peg.1751

1154. ATP dTDP phosphotransferase (modelB_rxn01512_c0)
   ATP + dTDP ⇌ ADP + TTP  (cytosol_0)
   Genes: RefSeq.742823.3.ADMG01000010.CDS.12457.12882.fwd or (fig|742823.3.peg.330)

1155. dTTP alpha D glucose 1 phosphate thymidylyltransferase (modelB_rxn01675_c0)
   Glucose 1 phosphate + TTP ⇌ PPi + dTDPglucose  (cytosol_0)
   Genes: fig|742823.3.peg.495

1156. dTDPglucose 4 6 hydro lyase (modelB_rxn01997_c0)
   dTDPglucose → H2O + dTDP 4 oxo 6 deoxy D glucose  (cytosol_0)
   Genes: (fig|742823.3.peg.1760) or RefSeq.742823.3.ADMG01000037.CDS.143143.144150.rev

1157. dTDP 4 dehydro 6 deoxy D glucose 3 5 epimerase (modelB_rxn02000_c0)
   dTDP 4 oxo 6 deoxy D glucose ⇌ dTDP 4 oxo L rhamnose  (cytosol_0)
   Genes: RefSeq.742823.3.ADMG01000037.CDS.101515.102057.fwd or (fig|742823.3.peg.1717)

1158. dTDP 6 deoxy L mannose NADP 4 oxidoreductase (modelB_rxn02003_c0)
   NADP + dTDP rhamnose ⇌ NADPH + H + dTDP 4 oxo L rhamnose  (cytosol_0)
   Genes: (RefSeq.742823.3.ADMG01000016.CDS.100734.101657.rev or (fig|742823.3.peg.524)) or (RefSeq.742823.3.ADMG01000016.CDS.100734.101657.rev or (fig|742823.3.peg.524))

1159. ATP dTMP phosphotransferase (modelB_rxn01513_c0)
   ATP + H + dTMP ⇌ ADP + dTDP  (cytosol_0)
   Genes: (fig|742823.3.peg.1896) or RefSeq.742823.3.ADMG01000041.CDS.33775.34389.rev

1160. glucosyltransferase I LPS core synthesis (modelB_rxn08618_c0)
   UDP glucose + inner core oligosaccharide lipid A → UDP + 4 H + glucosyl inner core oligosaccharide lipid A  (cytosol_0)
   Genes: unknown gene

1161. galactosyltransferase I LPS core synthesis (modelB_rxn08583_c0)
   UDP glucose + glucosyl inner core oligosaccharide lipid A → UDP + galactosyl glucosyl inner core oligosaccharide lipid A  (cytosol_0)
   Genes: unknown gene

1162. glucosyltransferase II LPS core synthesis (modelB_rxn08619_c0)
   UDP glucose + galactosyl glucosyl inner core oligosaccharide lipid A → UDP + glucosyl galactosyl glucosyl inner core oligosaccharide lipid A  (cytosol_0)
   Genes: unknown gene

1163. glucosyltransferase III LPS core synthesis (modelB_rxn08620_c0)
   UDP glucose + glucosyl galactosyl glucosyl inner core oligosaccharide lipid A → UDP + glucosyl glucosyl galactosyl glucosyl inner core oligosaccharide lipid A  (cytosol_0)
   Genes: unknown gene

1164. heptosyltransferase IV LPS core synthesis (modelB_rxn08713_c0)
   ADP L glycero D manno heptose + glucosyl glucosyl galactosyl glucosyl inner core oligosaccharide lipid A → ADP + core oligosaccharide lipid A  (cytosol_0)
   Genes: unknown gene

1165. Acyl carrier protein acetyltransferase (modelB_rxn05457_c0)
   CoA + Myristoyl ACP ⇌ Myristoyl CoA + ACP  (cytosol_0)
   Genes: (fig|742823.3.peg.279) or RefSeq.742823.3.ADMG01000008.CDS.18427.19356.rev

1166. stearyl ACP acyl carrier protein transferase (modelB_rxn05459_c0)
   CoA + H + Octodecanoyl ACP ⇌ strcoa + ACP  (cytosol_0)
   Genes: (fig|742823.3.peg.279) or RefSeq.742823.3.ADMG01000008.CDS.18427.19356.rev

1167. stearoyl 1 acylglycerol 3 phosphate O acyltransferase (modelB_rxn10213_c0)
   H + strcoa + 1 octadecanoyl sn glycerol 3 phosphate → CoA + 1 2 dioctadecanoyl sn glycerol 3 phosphate  (cytosol_0)
   Genes: unknown gene

1168. CDP diacylglycerol synthetase n C18 0 (modelB_rxn08311_c0)
   CTP + 1 2 dioctadecanoyl sn glycerol 3 phosphate ⇌ PPi + H + CDP 1 2 dioctadecanoylglycerol  (cytosol_0)
   Genes: (fig|742823.3.peg.1099) or (fig|742823.3.peg.449)

1169. Phosphatidylserine syntase n C18 0 (modelB_rxn09210_c0)
   L Serine + CDP 1 2 dioctadecanoylglycerol → CMP + 2 H + phosphatidylserine dioctadecanoyl  (cytosol_0)
   Genes: fig|742823.3.peg.127

1170. Phosphatidylserine decarboxylase n C18 0 (modelB_rxn09202_c0)
   2 H + phosphatidylserine dioctadecanoyl ⇌ CO2 + phosphatidylethanolamine dioctadecanoyl  (cytosol_0)
   Genes: fig|742823.3.peg.138

1171. Phosphatidylglycerol synthase n C18 0 (modelB_rxn09113_c0)
   Glycerol 3 phosphate + CDP 1 2 dioctadecanoylglycerol ⇌ CMP + Phosphatidylglycerophosphate dioctadecanoyl  (cytosol_0)
   Genes: fig|742823.3.peg.1917

1172. phosphatidylglycerol phosphate phosphatase periplasm n C18 0 (modelB_rxn09106_c0)
   H2O + Phosphatidylglycerophosphate dioctadecanoyl → Phosphate + H + Phosphatidylglycerol dioctadecanoyl  (cytosol_0)
   Genes: fig|742823.3.peg.1642

1173. stearoyl cardiolipin synthase (modelB_rxn10336_c0)
   2 Phosphatidylglycerol dioctadecanoyl ⇌ Glycerol + Stearoylcardiolipin B subtilis  (cytosol_0)
   Genes: fig|742823.3.peg.730

1174. glycerol NAD 2 oxidoreductase (modelB_rxn00762_c0)
   NAD + Glycerol ⇌ NADH + H + Glycerone  (cytosol_0)
   Genes: (fig|742823.3.peg.1008) or (fig|742823.3.peg.1008)

1175. D Xylulose 5 phosphate formaldehyde glycolaldehydetransferase (modelB_rxn01048_c0)
   Formaldehyde + D Xylulose5 phosphate ⇌ Glyceraldehyde3 phosphate + Glycerone  (cytosol_0)
   Genes: RefSeq_._742823_._3_._ADMG01000035_._CDS_._190225_._192096_._fwd

1176. 1S 2R 1 C indol 3 ylglycerol 3 phosphate D glyceraldehyde 3 phosphate lyase (modelB_rxn01682_c0)
   Indoleglycerol phosphate ⇌ Glyceraldehyde3 phosphate + indol  (cytosol_0)
   Genes: ((fig|742823.3.peg.964) and ((fig|742823.3.peg.963) or RefSeq.742823.3.ADMG01000027.CDS.6035.7270.fwd)) or (fig|742823.3.peg.773)

1177. ATP D glyceraldehyde 3 phosphotransferase (modelB_rxn00780_c0)
   ATP + D Glyceraldehyde ⇌ ADP + H + Glyceraldehyde3 phosphate  (cytosol_0)
   Genes: (fig|742823.3.peg.861) or RefSeq.742823.3.ADMG01000022.CDS.3132.4256.rev

1178. D glyceraldehyde 3 phosphate NAD oxidoreductase phosphorylating (modelB_rxn00781_c0)
   NAD + Phosphate + Glyceraldehyde3 phosphate ⇌ NADH + H + 1 3 Bisphospho D glycerate  (cytosol_0)
   Genes: fig|742823.3.peg.1714

1179. ATP 3 phospho D glycerate 1 phosphotransferase (modelB_rxn01100_c0)
   ATP + 3 Phosphoglycerate ⇌ ADP + 1 3 Bisphospho D glycerate  (cytosol_0)
   Genes: fig|742823.3.peg.1715

1180. 3 phospho D glycerate 1 2 phosphomutase (modelB_rxn01216_c0)
   H + 1 3 Bisphospho D glycerate ⇌ DPG  (cytosol_0)
   Genes: fig|742823.3.peg.514

1181. R03298 (modelB_rxn02362_c0)
   ATP + DPG ⇌ ADP + Phosphate + H + cDPG  (cytosol_0)
   Genes: RefSeq.742823.3.ADMG01000004.CDS.18789.19967.rev or (fig|742823.3.peg.89)

1182. D glyceraldehyde 3 phosphate aldose ketose isomerase (modelB_rxn00747_c0)
   Glyceraldehyde3 phosphate ⇌ Glycerone phosphate  (cytosol_0)
   Genes: fig|742823.3.peg.258

1183. Sedoheptulose 1 7 bisphosphate D glyceraldehyde 3 phosphate lyase (modelB_rxn01334_c0)
   Sedoheptulose 1 7 bisphosphate ⇌ Glycerone phosphate + D Erythrose4 phosphate  (cytosol_0)
   Genes: fig|742823.3.peg.2319

1184. D fructose 1 6 bisphosphate D glyceraldehyde 3 phosphate lyase glycerone phosphate forming (modelB_rxn00786_c0)
   D fructose 1 6 bisphosphate ⇌ Glycerone phosphate + Glyceraldehyde3 phosphate  (cytosol_0)
   Genes: fig|742823.3.peg.2319

1185. D Fructose 1 phosphate D glyceraldehyde 3 phosphate lyase (modelB_rxn01870_c0)
   D fructose 1 phosphate ⇌ Glycerone phosphate + D Glyceraldehyde  (cytosol_0)
   Genes: fig|742823.3.peg.2319

1186. Acyl CoA glycerone phosphate O acyltransferase (modelB_rxn05919_c0)
   Glycerone phosphate + Acyl CoA ⇌ CoA + Acylglycerone phosphate  (cytosol_0)
   Genes: RefSeq_._742823_._3_._ADMG01000002_._CDS_._18253_._18594_._rev

1187. sn Glycerol 3 phosphate acceptor 2 oxidoreductase (modelB_rxn00616_c0)
   FAD + H + Glycerol 3 phosphate ⇌ Glycerone phosphate + FADH2  (cytosol_0)
   Genes: fig|742823.3.peg.1624

1188. Glycerone phosphate phosphohydrolase (modelB_rxn00743_c0)
   H2O + Glycerone phosphate → Phosphate + Glycerone  (cytosol_0)
   Genes: fig|742823.3.peg.245

1189. alpha beta Dihydroxyethyl TPP formaldehyde glycolaldehydetransferase (modelB_rxn04677_c0)
   Formaldehyde + 2 1 2 Dihydroxyethyl TPP ⇌ TPP + Glycerone  (cytosol_0)
   Genes: RefSeq_._742823_._3_._ADMG01000035_._CDS_._190225_._192096_._fwd

1190. D xylulose 5 phosphate thiamin diphosphate glycolaldehydetransferase (modelB_rxn04676_c0)
   TPP + D Xylulose5 phosphate ⇌ Glyceraldehyde3 phosphate + 2 1 2 Dihydroxyethyl TPP  (cytosol_0)
   Genes: RefSeq_._742823_._3_._ADMG01000035_._CDS_._190225_._192096_._fwd

1191. D Fructose 6 phosphate D glyceraldehyde 3 phosphate glycolaldehyde transferase (modelB_rxn00785_c0)
   D fructose 6 phosphate + Glyceraldehyde3 phosphate ⇌ D Xylulose5 phosphate + D Erythrose4 phosphate  (cytosol_0)
   Genes: (fig|742823.3.peg.1713) or RefSeq.742823.3.ADMG01000037.CDS.95700.97688.fwd

1192. ATP D xylulose 5 phosphotransferase (modelB_rxn01199_c0)
   ATP + D Lyxulose ⇌ ADP + H + D Xylulose5 phosphate  (cytosol_0)
   Genes: fig|742823.3.peg.1568

1193. D Ribulose 5 phosphate 3 epimerase (modelB_rxn01116_c0)
   D Ribulose5 phosphate ⇌ D Xylulose5 phosphate  (cytosol_0)
   Genes: ((fig|742823.3.peg.806) or RefSeq.742823.3.ADMG01000019.CDS.43234.43923.fwd) or (RefSeq.742823.3.ADMG01000037.CDS.101515.102057.fwd or (fig|742823.3.peg.1717))

1194. Sedoheptulose 7 phosphate D glyceraldehyde 3 phosphate glycolaldehyde transferase (modelB_rxn01200_c0)
   Glyceraldehyde3 phosphate + Sedoheptulose7 phosphate ⇌ ribose 5 phosphate + D Xylulose5 phosphate  (cytosol_0)
   Genes: (fig|742823.3.peg.1713) or RefSeq.742823.3.ADMG01000037.CDS.95700.97688.fwd

1195. D ribose 5 phosphate aldose ketose isomerase (modelB_rxn00777_c0)
   ribose 5 phosphate ⇌ D Ribulose5 phosphate  (cytosol_0)
   Genes: (fig|742823.3.peg.1793) or RefSeq.742823.3.ADMG01000037.CDS.190187.190852.fwd

1196. D ribulose 5 phosphate formate lyase L 3 4 dihydroxybutan 2 one 4 phosphate forming (modelB_rxn05040_c0)
   D Ribulose5 phosphate → Formate + H + 3 4 dihydroxy 2 butanone4 phosphate  (cytosol_0)
   Genes: (fig|742823.3.peg.2042) and (fig|742823.3.peg.2042)

1197. N N Dimethylformamide amidohydrolase (modelB_rxn01817_c0)
   H2O + DMF ⇌ Formate + CH32NH  (cytosol_0)
   Genes: (fig|742823.3.peg.414) or (fig|742823.3.peg.2170)

1198. Formate dihydrofolate ligase ADP forming (modelB_rxn01604_c0)
   ATP + Formate + Dihydrofolate ⇌ ADP + Phosphate + 10 Formyldihydrofolate  (cytosol_0)
   Genes: fig|742823.3.peg.803

1199. formamidopyrimidine nucleoside triphosphate amidohydrolase (modelB_rxn03419_c0)
   H2O + Formamidopyrimidine nucleoside triphosphate ⇌ Formate + H + 2 5 Diaminopyrimidine nucleoside triphosphate  (cytosol_0)
   Genes: (fig|742823.3.peg.728) or ((fig|742823.3.peg.2201) or (fig|742823.3.peg.2203) or (fig|742823.3.peg.2202))

1200. N Formyl L aspartate amidohydrolase (modelB_rxn00376_c0)
   H2O + N Formyl L aspartate ⇌ L Aspartate + Formate  (cytosol_0)
   Genes: fig|742823.3.peg.2187

1201. ATP L aspartate 4 phosphotransferase (modelB_rxn00337_c0)
   ATP + L Aspartate ⇌ ADP + 4 Phospho L aspartate  (cytosol_0)
   Genes: (fig|742823.3.peg.1906) or (RefSeq.742823.3.ADMG01000035.CDS.170939.171820.rev or (fig|742823.3.peg.1580))

1202. L Aspartate 4 semialdehyde NADP oxidoreductase phosphorylating (modelB_rxn01643_c0)
   NADPH + H + 4 Phospho L aspartate → NADP + Phosphate + L Aspartate4 semialdehyde  (cytosol_0)
   Genes: (RefSeq.742823.3.ADMG01000041.CDS.44668.45687.fwd or (fig|742823.3.peg.1907)) or (RefSeq.742823.3.ADMG01000041.CDS.44668.45687.fwd or (fig|742823.3.peg.1907))

1203. L Homoserine NAD oxidoreductase (modelB_rxn01301_c0)
   NAD + L Homoserine ⇌ NADH + H + L Aspartate4 semialdehyde  (cytosol_0)
   Genes: (fig|742823.3.peg.1905) or (fig|742823.3.peg.1905)

1204. L homoserine NADP oxidoreductase (modelB_rxn01302_c0)
   NADP + L Homoserine ⇌ NADPH + H + L Aspartate4 semialdehyde  (cytosol_0)
   Genes: (fig|742823.3.peg.1905) or (fig|742823.3.peg.1905)

1205. 1 5 Phosphoribosyl 5 amino 4 carboxyimidazole L aspartate ligase ADP forming (modelB_rxn03147_c0)
   ATP + L Aspartate + 5 Phosphoribosyl 4 carboxy 5 aminoimidazole → ADP + Phosphate + H + SAICAR  (cytosol_0)
   Genes: (fig|742823.3.peg.2317) or ((fig|742823.3.peg.1722) or RefSeq.742823.3.ADMG01000037.CDS.107784.108812.rev)

1206. 1 5 Phosphoribosyl 5 amino 4 N succinocarboxamide imidazole AMP lyase (modelB_rxn03136_c0)
   SAICAR ⇌ H + Fumarate + AICAR  (cytosol_0)
   Genes: (RefSeq.742823.3.ADMG01000058.CDS.11238.12605.rev or (fig|742823.3.peg.2303)) or (RefSeq.742823.3.ADMG01000058.CDS.11238.12605.rev or (fig|742823.3.peg.2303))

1207. protoporphyrinogen oxidase anaerobic (modelB_rxn09180_c0)
   3 Fumarate + ProtoporphyrinogenIX ⇌ 3 Succinate + Protoporphyrin  (cytosol_0)
   Genes: fig|742823.3.peg.451

1208. fumarate reductase (modelB_rxn08527_c0)
   Fumarate + Menaquinol 8 ⇌ Succinate + Menaquinone 8  (cytosol_0)
   Genes: ((fig|742823.3.peg.2153) or (fig|742823.3.peg.293)) or unknown genes and ((fig|742823.3.peg.5) or (fig|742823.3.peg.71) or (fig|742823.3.peg.2047) or (fig|742823.3.peg.1349) or (fig|742823.3.peg.847) or (fig|742823.3.peg.2082) or (fig|742823.3.peg.1137) or (fig|742823.3.peg.1836) or (fig|742823.3.peg.1922) or (fig|742823.3.peg.1229) or (fig|742823.3.peg.1429) or (fig|742823.3.peg.2118) or (fig|742823.3.peg.970) or (fig|742823.3.peg.1550) or (fig|742823.3.peg.1915) or (fig|742823.3.peg.2064) or (fig|742823.3.peg.1292) or (fig|742823.3.peg.2129) or (fig|742823.3.peg.69) or (fig|742823.3.peg.1102))) or ((fig|742823.3.peg.292) and ((fig|742823.3.peg.2153) or (fig|742823.3.peg.293)))

1209. fumarate reductase (modelB_rxn08528_c0)
   Fumarate + 2 Demethylmenaquinol 8 ⇌ Succinate + 2 Demethylmenaquinone 8  (cytosol_0)
   Genes: ((fig|742823.3.peg.2153) or (fig|742823.3.peg.293)) or unknown genes and ((fig|742823.3.peg.5) or (fig|742823.3.peg.71) or (fig|742823.3.peg.2047) or (fig|742823.3.peg.1349) or (fig|742823.3.peg.847) or (fig|742823.3.peg.2082) or (fig|742823.3.peg.1137) or (fig|742823.3.peg.1836) or (fig|742823.3.peg.1922) or (fig|742823.3.peg.1229) or (fig|742823.3.peg.1429) or (fig|742823.3.peg.2118) or (fig|742823.3.peg.970) or (fig|742823.3.peg.1550) or (fig|742823.3.peg.1915) or (fig|742823.3.peg.2064) or (fig|742823.3.peg.1292) or (fig|742823.3.peg.2129) or (fig|742823.3.peg.69) or (fig|742823.3.peg.1102))) or ((fig|742823.3.peg.292) and ((fig|742823.3.peg.2153) or (fig|742823.3.peg.293)))

1210. fumarate reductase complex ie FRD involved in anaerobic respiration repressed in aerobic respiration (modelB_rxn09272_c0)
   Succinate + Ubiquinone 8 ⇌ Fumarate + Ubiquinol 8  (cytosol_0)
   Genes: ((fig|742823.3.peg.2153) or (fig|742823.3.peg.293)) or unknown genes and ((fig|742823.3.peg.5) or (fig|742823.3.peg.71) or (fig|742823.3.peg.2047) or (fig|742823.3.peg.1349) or (fig|742823.3.peg.847) or (fig|742823.3.peg.2082) or (fig|742823.3.peg.1137) or (fig|742823.3.peg.1836) or (fig|742823.3.peg.1922) or (fig|742823.3.peg.1229) or (fig|742823.3.peg.1429) or (fig|742823.3.peg.2118) or (fig|742823.3.peg.970) or (fig|742823.3.peg.1550) or (fig|742823.3.peg.1915) or (fig|742823.3.peg.2064) or (fig|742823.3.peg.1292) or (fig|742823.3.peg.2129) or (fig|742823.3.peg.69) or (fig|742823.3.peg.1102))) or ((fig|742823.3.peg.292) and ((fig|742823.3.peg.2153) or (fig|742823.3.peg.293)))

1211. R06903 (modelB_rxn04712_c0)
   Fumarate + 2 Methylnaphthalene → Naphthyl 2 methyl succinic acid  (cytosol_0)
   Genes: RefSeq_._742823_._3_._ADMG01000045_._CDS_._32367_._32981_._rev

1212. S malate hydro lyase fumarate forming (modelB_rxn00799_c0)
   L Malate ⇌ H2O + Fumarate  (cytosol_0)
   Genes: RefSeq.742823.3.ADMG01000015.CDS.6432.8081.fwd or (fig|742823.3.peg.411)

1213. Succinate acceptor oxidoreductase (modelB_rxn00288_c0)
   Fumarate + FADH2 → FAD + Succinate + H  (cytosol_0)
   Genes: ((fig|742823.3.peg.292) and unknown gene and ((fig|742823.3.peg.2153) or (fig|742823.3.peg.293))) or ((fig|742823.3.peg.5) or (fig|742823.3.peg.71) or (fig|742823.3.peg.2047) or (fig|742823.3.peg.1349) or (fig|742823.3.peg.847) or (fig|742823.3.peg.2082) or (fig|742823.3.peg.1137) or (fig|742823.3.peg.1836) or (fig|742823.3.peg.1922) or (fig|742823.3.peg.1229) or (fig|742823.3.peg.1429) or (fig|742823.3.peg.2118) or (fig|742823.3.peg.970) or (fig|742823.3.peg.1550) or (fig|742823.3.peg.1915) or (fig|742823.3.peg.2064) or (fig|742823.3.peg.1292) or (fig|742823.3.peg.2129) or (fig|742823.3.peg.69) or (fig|742823.3.peg.1102))